One subsystem of Gut microbiome atlas model msp_0792, a genome-scale metabolic model of Clostridium perfringens (metagenomic species pangenome msp_0792): 6 reactions.
The model file names no subsystems; reactions are grouped by the subsystem or pathway that their identifiers have in BiGG, VMH, KEGG or MetaCyc, so a group may be only a fragment of its pathway.

- 2-Oxoglutarate + L-Leucine <=> L-Glutamate + 4MOP in the cytosol. L-Leucine:2-oxoglutarate aminotransferase (EC 2.6.1.42, 2.6.1.6, 2.6.1.67), no gene assigned.
- 2-Oxoglutarate + L-Valine <=> L-Glutamate + 3-Methyl-2-oxobutanoate in the cytosol. L-Valine:2-oxoglutarate aminotransferase (EC 2.6.1.42, 2.6.1.6), no gene assigned.
- 2-Oxoglutarate + L-Isoleucine <=> L-Glutamate + 3MOP in the cytosol. L-Isoleucine:2-oxoglutarate aminotransferase (EC 2.6.1.42), no gene assigned.
- ATP + Propionyl-CoA + H2CO3 => ADP + Phosphate + H+ + D-methylmalonyl-CoA in the cytosol. Propanoyl-CoA:carbon-dioxide ligase (ADP-forming) (EC 6.4.1.3), no gene assigned.
- H2O + NAD + 3-Oxo-2-methylpropanoate => NADH + 2 H+ + Methylmalonate in the cytosol. (S)-Methylmalonate semialdehyde:NAD+ oxidoreductase (EC 1.2.1.3), no gene assigned.
- FADH2 + Dimethylacryloyl-CoA => FAD + Isovaleryl-CoA in the cytosol. 3-Methylbutanoyl-CoA:(acceptor) 2,3-oxidoreductase (EC 1.3.99.3, 1.3.99.10), no gene assigned.

Subsystem: Valine, leucine and isoleucine degradation